A KEGG organism pathway
Organism: Thalassospira sp. B30-1 (Prokaryotes > Bacteria > Alphaproteobacteria > Thalassospira)
The steps and any description are KEGG's general ones. This genome's genes are matched to them by orthology.
Only part of this genome's gene assignments is listed here.

[Reactions]
* L-Glutamate <=> Ammonia + 2-Oxoglutarate. L-Glutamate + NADP+ + H2O <=> 2-Oxoglutarate + Ammonia + NADPH + H+ (R00248, EC 1.4.1.13). Catalysed by glutamate synthase (NADPH) large chain: gltB (IT971_19085).
* L-Glutamine + 2-Oxoglutarate => L-Glutamate. 2 L-Glutamate + NADP+ <=> L-Glutamine + 2-Oxoglutarate + NADPH + H+ (R00114, EC 1.4.1.13). Catalysed by glutamate synthase (NADPH) large chain: gltB.
* L-Glutamate => L-Glutamine. ATP + L-Glutamate + Ammonia <=> ADP + Orthophosphate + L-Glutamine (R00253, EC 6.3.1.2). Catalysed by glutamine synthetase: IT971_11420.
* L-Glutamine => Ammonia + L-Glutamate. L-Glutamine + H2O <=> L-Glutamate + Ammonia (R00256, EC 3.5.1.2, 6.3.5.5). Catalysed by carbamoyl-phosphate synthase large subunit: carB (IT971_17375); carbamoyl-phosphate synthase small subunit: carA (IT971_17370); phosphoribosylformylglycinamidine synthase subunit PurQ / glutaminase: purQ (IT971_16000).
* L-Glutamine => Carbamoyl phosphate. 2 ATP + L-Glutamine + HCO3- + H2O <=> 2 ADP + Orthophosphate + L-Glutamate + Carbamoyl phosphate (R00575, EC 6.3.5.5). Catalysed by carbamoyl-phosphate synthase large subunit: carB; carbamoyl-phosphate synthase small subunit: carA.
* L-Glutamine => 5-Phosphoribosylamine. 5-Phosphoribosylamine + Diphosphate + L-Glutamate <=> L-Glutamine + 5-Phospho-alpha-D-ribose 1-diphosphate + H2O (R01072, EC 2.4.2.14). Catalysed by amidophosphoribosyltransferase: IT971_13045.
* (S)-1-Pyrroline-5-carboxylate <=> L-Glutamate. (S)-1-Pyrroline-5-carboxylate + NAD+ + 2 H2O <=> L-Glutamate + NADH + H+ (R00707, EC 1.2.1.88). Catalysed by RHH-type transcriptional regulator, proline utilization regulon repressor / proline dehydrogenase / delta 1-pyrroline-5-carboxylate dehydrogenase: putA (IT971_12820).
* (S)-1-Pyrroline-5-carboxylate <=> L-Glutamate. (S)-1-Pyrroline-5-carboxylate + NADP+ + 2 H2O <=> L-Glutamate + NADPH + H+ (R00708, EC 1.2.1.88). Catalysed by RHH-type transcriptional regulator, proline utilization regulon repressor / proline dehydrogenase / delta 1-pyrroline-5-carboxylate dehydrogenase: putA.
* Pyruvate => L-Alanine. L-Alanine + NAD+ + H2O <=> Pyruvate + Ammonia + NADH + H+ (R00396, EC 1.4.1.1). Catalysed by alanine dehydrogenase: ald (IT971_07020).
* L-Aspartate <=> Oxaloacetate. L-Aspartate + 2-Oxoglutarate <=> Oxaloacetate + L-Glutamate (R00355, EC 2.6.1.1). Catalysed by aspartate aminotransferase: IT971_17470.
* L-Aspartate => Oxaloacetate. L-Aspartate + H2O + Oxygen <=> Oxaloacetate + Ammonia + Hydrogen peroxide (R00357, EC 1.4.3.16). Catalysed by L-aspartate oxidase: nadB (IT971_01660).
* N-(L-Arginino)succinate => Fumarate. N-(L-Arginino)succinate <=> Fumarate + L-Arginine (R01086, EC 4.3.2.1). Catalysed by argininosuccinate lyase: argH (IT971_18810).

Name of this pathway: Alanine, aspartate and glutamate metabolism - Thalassospira sp. B30-1
KEGG pathway thad00250
Class: Metabolism > Amino acid metabolism
